Streptomycin biosynthesis in Gardnerella vaginalis
Subsystem of 2702.154 (emmamglass/Gardnerella_Pangenome), a genome-scale metabolic model of Gardnerella vaginalis. It holds 6 reactions and 11 genes.
The model file names no subsystems; reactions are grouped by the subsystem or pathway that their identifiers have in BiGG, VMH, KEGG or MetaCyc, so a group may be only a fragment of its pathway.
The model names genes by KEGG entries, such as gvg:HMPREF0421_20174. These are probably homologs, not this organism's own genes.

1. Hexokinase (rxn34232_c), EC 2.7.1.1, 2.7.1.2
   D-Glucose + ATP <-> D-glucose-6-phosphate + ADP + H+  (cytosol)
   Genes: gvg:HMPREF0421_20174 or cth:Cthe_0390 or ocn:CUC15_11235 or gvg:HMPREF0421_20897 or tto:Thethe_01622 or pmo:Pmob_0855

2. 1D-myo-inositol-3-phosphate lyase (isomerizing) (rxn38174_c), EC 5.5.1.4
   6-O-phosphonato-alpha-D-glucopyranose -> Inositol 3-phosphate  (cytosol)
   Genes: gvh:HMPREF9231_1287

3. Myo-Inositol-1(Or 4)-Monophosphatase (rxn28001_c), EC 3.1.3.25
   H2O + Inositol 3-phosphate -> Phosphate + L-Inositol  (cytosol)
   Genes: gvg:HMPREF0421_20796

4. Dttp:Alpha-D-Glucose-1-Phosphate Thymidylyltransferase (rxn33715_c), EC 2.7.7.24
   Glucose-1-phosphate + TTP <-> PPi + dTDPglucose  (cytosol)
   Genes: gvg:HMPREF0421_20399

5. Dtdp-Glucose 4,6-Dehydratase (rxn33182_c), EC 4.2.1.46
   dTDPglucose -> H2O + dTDP-4-oxo-6-deoxy-D-glucose  (cytosol)
   Genes: gvh:HMPREF9231_1155

6. dTDP-4-dehydro-6-deoxy-D-glucose 3,5-epimerase (rxn02000_c), EC 5.1.3.13
   dTDP-4-oxo-6-deoxy-D-glucose <-> dTDP-4-oxo-L-rhamnose  (cytosol)
   Genes: mhos:CXR34_13810

Genes: gvg:HMPREF0421_20174, cth:Cthe_0390, ocn:CUC15_11235, gvg:HMPREF0421_20897, tto:Thethe_01622, pmo:Pmob_0855, mhos:CXR34_13810, gvh:HMPREF9231_1155, gvh:HMPREF9231_1287, gvg:HMPREF0421_20796, gvg:HMPREF0421_20399